Aliivibrio_salmonicida_A_A25_bc69_testmultiplegenomes (TheMEMOLab/SalmonMicrobialGenomeAtlas_SMGA): genome-scale metabolic model of Aliivibrio salmonicida
File Aliivibrio_salmonicida_A_A25_bc69_testmultiplegenomes.mat in the GitHub repository TheMEMOLab/SalmonMicrobialGenomeAtlas_SMGA.

The model has 1343 reactions, 1184 metabolites and 1002 genes. Metabolites by compartment: cytosol 1064, extracellular space 120.
The model file names no subsystems; reactions are grouped by the subsystem or pathway that their identifiers have in BiGG, VMH, KEGG or MetaCyc, so a group may be only a fragment of its pathway.

Subsystems (reactions, genes):
- Reactions with no subsystem: 305, 259
- Transport: 143, 208
- Exchange/demand reaction: 114, 0
- Purine metabolism: 76, 66
- Pyrimidine metabolism: 64, 37
- Fatty acid biosynthesis: 35, 21
- Arginine and proline metabolism: 28, 47
- Glycine, serine and threonine metabolism: 28, 38
- Porphyrin and chlorophyll metabolism: 23, 17
- Alanine, aspartate and glutamate metabolism: 20, 29
- Phenylalanine, tyrosine and tryptophan biosynthesis: 20, 18
- Lipopolysaccharide biosynthesis: 20, 22
- Glycolysis / Gluconeogenesis: 19, 32
- Ubiquinone and other terpenoid-quinone biosynthesis: 17, 20
- Pentose phosphate pathway: 17, 18
- Cysteine and methionine metabolism: 16, 17
- Histidine metabolism: 15, 15
- Nicotinate and nicotinamide metabolism: 14, 22
- Folate biosynthesis: 14, 15
- Fatty acid elongation: 14, 5
- Amino sugar and nucleotide sugar metabolism: 13, 19
- Pantothenate and CoA biosynthesis: 12, 9
- Vitamin B6 metabolism: 12, 10
- Lysine biosynthesis: 12, 8
- Terpenoid backbone biosynthesis: 12, 10
- Pyruvate metabolism: 11, 11
- Citrate cycle (TCA cycle): 11, 9
- Valine, leucine and isoleucine biosynthesis: 11, 11
- Thiamine metabolism: 10, 9
- Exchange and demand reactions: 9, 0
- Glyoxylate and dicarboxylate metabolism: 9, 12
- Riboflavin metabolism: 9, 7
- Fatty Acid Degradation: 9, 5
- One carbon pool by folate: 9, 8
- Lysine degradation: 8, 8
- biotin biosynthesis I: 8, 11
- Nitrogen metabolism: 7, 8
- Pentose and glucuronate interconversions: 7, 6
- Galactose metabolism: 7, 11
- Starch and sucrose metabolism: 7, 6
- Methane metabolism: 7, 8
- Biotin metabolism: 7, 7
- Peptidoglycan biosynthesis: 7, 5
- Propanoate metabolism: 6, 9
- molybdenum cofactor biosynthesis: 6, 7
- Glutathione metabolism: 5, 11
- superpathway of chorismate metabolism: 5, 4
- Glycerophospholipid metabolism: 5, 6
- Streptomycin biosynthesis: 5, 1
- Phenylalanine metabolism: 4, 12
- Valine, leucine and isoleucine degradation: 4, 4
- Fructose and mannose metabolism: 4, 4
- D-Glutamine and D-glutamate metabolism: 3, 3
- Glycerolipid metabolism: 3, 8
- Sulfur metabolism: 3, 7
- Carbon fixation in photosynthetic organisms: 3, 4
- Taurine and hypotaurine metabolism: 2, 3
- D-Alanine metabolism: 2, 4
- Carbon fixation pathways in prokaryotes: 2, 5
- Phosphonate and phosphinate metabolism: 2, 2
- beta-Alanine metabolism: 2, 4
- Inositol phosphate metabolism: 2, 1
- adenosylcobalamin biosynthesis II (aerobic): 2, 1
- long-chain fatty acid activation: 2, 4
- glycerol-3-phosphate to cytochrome bo oxidase electron transfer: 2, 5
- Lipid A-core biosynthesis (E. coli K-12): 2, 2
- aerobic respiration I (cytochrome c): 2, 11
- thiazole biosynthesis II (aerobic bacteria): 2, 2
- bis(guanylyl molybdenum cofactor) biosynthesis: 2, 1
- (aminomethyl)phosphonate degradation: 1, 1
- iron reduction and absorption: 1, 0
- pyruvate fermentation to acetate and lactate I: 1, 4
- superoxide radicals degradation: 1, 3
- pentose phosphate pathway (oxidative branch) I: 1, 1
- glycerol degradation V: 1, 1
- Butanoate metabolism: 1, 4
- superpathway of (Kdo)2-lipid A biosynthesis: 1, 1
- sedoheptulose bisphosphate bypass: 1, 1
- L-lysine biosynthesis I: 1, 1
- Aminobenzoate degradation: 1, 2
- Biosynthesis of siderophore group nonribosomal peptides: 1, 1
- Cyanoamino acid metabolism: 1, 1
- Tryptophan metabolism: 1, 0
- Tyrosine metabolism: 1, 1
- rubber biosynthesis: 1, 1
- superpathway of purine nucleotides de novo biosynthesis II: 1, 1
- formaldehyde oxidation II (glutathione-dependent): 1, 1
- ophiobolin F biosynthesis: 1, 1
- glycerol degradation I: 1, 2
- S-adenosyl-L-methionine cycle I: 1, 1
- 9-decynoate biosynthesis: 1, 2
- L-ascorbate degradation I (bacterial, anaerobic): 1, 1
- ATP biosynthesis: 1, 9
- superpathway of histidine, purine, and pyrimidine biosynthesis: 1, 1
- sporopollenin precursors biosynthesis: 1, 1
- Biosynthesis of unsaturated fatty acids: 1, 1
- superpathway of methylglyoxal degradation: 1, 1
- spermine and spermidine degradation I: 1, 1
- bis(tungstenpterin) cofactor biosynthesis: 1, 3
- superpathway of phospholipid biosynthesis I (bacteria): 1, 1
- heterolactic fermentation: 1, 1
- S-methyl-5'-thioadenosine degradation III: 1, 2
- base-degraded thiamine salvage: 1, 1
- thiamine diphosphate biosynthesis I (E. coli): 1, 2
- lipoate biosynthesis and incorporation III (Bacillus): 1, 1
- L-lysine degradation VII: 1, 0
- guanylyl molybdenum cofactor biosynthesis: 1, 1
- glycogen degradation I: 1, 1
- biotin biosynthesis II: 1, 2
- pyoverdine I biosynthesis: 1, 2
- thiazole biosynthesis I (facultative anaerobic bacteria): 1, 1
- methylerythritol phosphate pathway I: 1, 1
- methanogenesis from H2 and CO2: 1, 2
- prenylated FMNH2 biosynthesis: 1, 1

Biomass reaction GramNegativeBiomass auto biomass: 40.1102 ATP + 35.5403 H2O + 0.00280616 Thiamine diphosphate + 0.00280616 Riboflavin + 0.00280616 Nicotinamide adenine dinucleotide + 0.00280616 Fe2+ + 0.00280616 Iron (Fe3+) + 0.00280616 Nicotinamide adenine dinucleotide phosphate + 0.219088 L-Glutamate + 0.219088 L-Glutamine + 0.00280616 Reduced glutathione + 0.00280616 Coenzyme A + 0.0908319 UTP + 0.00280616 FMN + 0.00280616 Flavin adenine dinucleotide oxidized + 0.00280616 Pyridoxal 5'-phosphate + 0.127801 L-Methionine + 0.00280616 S-Adenosyl-L-methionine + 0.179456 L-Serine + 0.427934 L-Alanine + 0.00280616 Protoheme + 0.135407 GTP + 0.200831 L-Aspartate + 0.50987 Glycine + 0.00280616 UDP-N-acetyl-D-glucosamine + 0.285438 L-Lysine + 0.200831 L-Asparagine + 0.0841036 CTP + 0.00280616 Sulfate + 0.246697 L-Arginine + 0.00280616 Putrescine + 0.0472019 L-Tryptophan + 0.154519 L-Phenylalanine + 0.120677 L-Tyrosine + 0.211073 L-Threonine + 0.0761465 L-Cysteine + 0.00280616 5,6,7,8-Tetrahydrofolate + 0.00280616 10-Formyltetrahydrofolate + 0.00280616 5-Methyltetrahydrofolate + 0.00280616 Biotin + 0.0194833 DATP + 0.0792636 L-Histidine + 0.352233 L-Valine + 0.184355 L-Proline + 0.00280616 Adenosylcobalamin + 0.0125616 DGTP + 0.0194833 DTTP + 0.0125616 DCTP + 0.00280616 Siroheme + 0.0250106 Undecaprenyl diphosphate + 0.00280616 Zinc + 0.00280616 Spermidine + 0.00280616 Potassium + 0.375389 L-Leucine + 0.241799 L-Isoleucine + 0.00280616 ACP + 0.00280616 Calcium + 0.00280616 Copper + 0.00280616 Magnesium + 0.00280616 Manganese + 0.00280616 Chloride + 0.00280616 Co2+ + 0.00280616 Ubiquinone-8 + 0.00280616 Menaquinone 8 + 0.00280616 2-Demethylmenaquinone 8 + 0.0250106 Core oligosaccharide lipid A + 0.0311453 Phosphatidylglycerol (dioctadecanoyl, n-C18:0) + 0.0311453 Phosphatidylethanolamine (dioctadecanoyl, n-C18:0) + 0.0250106 PGP + 0.0311453 Cardiolipin (tetraoctadecanoyl, n-C18:0) + proteinsynth + dnarep + rnatrans => 40 H+ + 40 ADP + 39.9972 Phosphate + Biomass: total + 0.484608 Diphosphate + 0.00280616 5,6-Dimethylbenzimidazole + 0.00280616 Cobinamide + 0.00280616 Apoprotein + 0.0250106 PGPm1